# Fructose and mannose metabolism - Leifsonia sp. ZF2019
KEGG pathway leiz00051
Organism: Leifsonia sp. ZF2019 (Prokaryotes > Bacteria > Actinomycetota > Leifsonia)
The steps and any description are KEGG's general ones. This genome's genes are matched to them by orthology.
Only part of this genome's gene assignments is listed here.
Class: Metabolism > Carbohydrate metabolism

## Reactions
- D-Fructose 6-phosphate <=> D-Mannose 6-phosphate. D-Mannose 6-phosphate <=> D-Fructose 6-phosphate (R00772, EC 5.3.1.8). Catalysed by mannose-6-phosphate isomerase: manA (IT072_06005).
- D-Fructose 1,6-bisphosphate => D-Fructose 6-phosphate. D-Fructose 1,6-bisphosphate + H2O <=> D-Fructose 6-phosphate + Orthophosphate (R00762, EC 3.1.3.11). Catalysed by fructose-1,6-bisphosphatase II: glpX (IT072_13365).
- D-Fructose 1-phosphate => D-Fructose 1,6-bisphosphate. ATP + D-Fructose 1-phosphate <=> ADP + D-Fructose 1,6-bisphosphate (R13203, EC 2.7.1.56). Catalysed by 1-phosphofructokinase: pfkB (IT072_17650).
- L-Rhamnose <=> L-Rhamnulose (R02437, EC 5.3.1.14). Catalysed by L-rhamnose isomerase / sugar isomerase: rhaI (IT072_01200).
- L-Rhamnulose => L-Rhamnulose 1-phosphate. ATP + L-Rhamnulose <=> ADP + L-Rhamnulose 1-phosphate (R03014, EC 2.7.1.5). Catalysed by rhamnulokinase: IT072_01185.
- D-Sorbitol => alpha-D-Glucose. D-Sorbitol + Oxygen <=> alpha-D-Glucose + Hydrogen peroxide (R11620, EC 1.1.3.41). Catalysed by alditol oxidase: IT072_18120.
- D-Allose 6-phosphate <=> D-Allulose 6-phosphate (R09030, EC 5.3.1.6). Catalysed by ribose 5-phosphate isomerase B: IT072_09725.
- L-Fucono-1,5-lactone => L-Fuconate. L-Fucono-1,5-lactone + H2O <=> L-Fuconate (R10689, EC 3.1.1.120). Catalysed by L-fucono-1,5-lactonase: IT072_00265.

## Modules complete in this genome
- GDP-Man biosynthesis, Fru-6P => GDP-Man (M01000)
